A KEGG organism pathway
Organism: Cellulomonas sp. C5510 (Prokaryotes > Bacteria > Actinomycetota > Cellulomonas)
The steps and any description are KEGG's general ones. This genome's genes are matched to them by orthology.

[Reactions]
  Succinate + Quinone => Fumarate + Hydroquinone. Quinone + Succinate <=> Hydroquinone + Fumarate (R02164, EC 1.3.5.1). Catalysed by succinate dehydrogenase flavoprotein subunit: sdhA (K5O09_04425); succinate dehydrogenase iron-sulfur subunit: K5O09_04420; succinate dehydrogenase cytochrome b subunit: sdhC (K5O09_04435); succinate dehydrogenase membrane anchor subunit: K5O09_04430.
  Ubiquinone + NADH + H+ => Ubiquinol + NAD+. Ubiquinone + NADH + H+ + 4 H+ <=> Ubiquinol + NAD+ + 4 H+ (R11945, EC 7.1.1.2). Catalysed by NADH-quinone oxidoreductase subunit A: K5O09_01890; NADH-quinone oxidoreductase subunit B: K5O09_01895; NADH-quinone oxidoreductase subunit C: K5O09_01900; NADH-quinone oxidoreductase subunit D: K5O09_01905; NADH-quinone oxidoreductase subunit E: nuoE (K5O09_01910); NADH-quinone oxidoreductase subunit F: nuoF (K5O09_01915); NADH-quinone oxidoreductase subunit G: K5O09_01920; NADH-quinone oxidoreductase subunit H: nuoH (K5O09_01925); NADH-quinone oxidoreductase subunit I: nuoI (K5O09_01930); NADH-quinone oxidoreductase subunit J: K5O09_01935; NADH-quinone oxidoreductase subunit K: nuoK (K5O09_01940); NADH-quinone oxidoreductase subunit L: nuoL (K5O09_01945); NADH-quinone oxidoreductase subunit M: K5O09_01950; NADH-quinone oxidoreductase subunit N: nuoN (K5O09_01955).

[Other genes on the map]
  K5O09_04005: NAD(P)/FAD-dependent oxidoreductase [K03885; EC 1.6.5.9]
  K5O09_12735: NAD(P)/FAD-dependent oxidoreductase [K03885; EC 1.6.5.9]
  K5O09_08500: Rieske 2Fe-2S domain-containing protein [K03890; EC 7.1.1.8]
  K5O09_08495: ubiquinol-cytochrome c reductase cytochrome b subunit [K03891; EC 7.1.1.8]
  K5O09_08505: cytochrome c [K03889; EC 7.1.1.8]
  K5O09_09330: heme o synthase [K02257; EC 2.5.1.141]
  K5O09_08485: cytochrome c oxidase subunit 4 [K27109; EC 7.1.1.9]
  K5O09_08510: heme-copper oxidase subunit III [K02276; EC 7.1.1.9]
  ctaD (K5O09_08480): cytochrome c oxidase subunit I [K02274; EC 7.1.1.9]
  coxB (K5O09_08475): cytochrome c oxidase subunit II [K02275; EC 7.1.1.9]
  K5O09_10995: COX15/CtaA family protein [K02259; EC 1.17.99.9]
  K5O09_05760: cytochrome ubiquinol oxidase subunit I [K00425; EC 7.1.1.7]
  K5O09_08045: cytochrome ubiquinol oxidase subunit I [K00425; EC 7.1.1.7]
  cydB (K5O09_05755): cytochrome d ubiquinol oxidase subunit II [K00426; EC 7.1.1.7]
  cydB (K5O09_08050): cytochrome d ubiquinol oxidase subunit II [K00426; EC 7.1.1.7]
  atpA (K5O09_04925): F0F1 ATP synthase subunit alpha [K02111; EC 7.1.2.2, 7.2.2.1]
  atpD (K5O09_04935): F0F1 ATP synthase subunit beta [K02112; EC 7.1.2.2, 7.2.2.1]
  K5O09_04930: F0F1 ATP synthase subunit gamma [K02115]
  K5O09_04920: F0F1 ATP synthase subunit delta [K02113]
  K5O09_04940: F0F1 ATP synthase subunit epsilon [K02114]
  atpB (K5O09_04905): F0F1 ATP synthase subunit A [K02108]
  K5O09_04915: F0F1 ATP synthase subunit B [K02109]
  atpE (K5O09_04910): ATP synthase F0 subunit C [K02110]
  K5O09_02250: inorganic diphosphatase [K01507; EC 3.6.1.1]
  K5O09_01325: RNA degradosome polyphosphate kinase [K00937; EC 2.7.4.1]
  ppk2 (K5O09_00845): polyphosphate kinase 2 [K22468; EC 2.7.4.34]

The pathway described above: Oxidative phosphorylation - Cellulomonas sp. C5510
KEGG pathway celc00190
Class: Metabolism > Energy metabolism

[Modules complete in this genome]
  NADH:quinone oxidoreductase, prokaryotes (M00144)
  Succinate dehydrogenase, prokaryotes (M00149)
  Cytochrome bc1 complex respiratory unit (M00151)
  Cytochrome c oxidase, prokaryotes (M00155)
  F-type ATPase, prokaryotes and chloroplasts (M00157)
